Pyrimidine synthesis in Helicobacter pylori Hp P 30
Subsystem of AGORA2 Helicobacter pylori Hp P 30, a genome-scale metabolic model of Helicobacter pylori Hp P 30, version 2.01. It holds 9 reactions and 11 genes.
Reactions are grouped by the subsystem they have in other AGORA2 strains.

1. Carbamoyl-Phosphate Synthase (Glutamine-Hydrolysing), EC 6.3.5.5
   2 ATP + L-glutamine + H2O + Bicarbonate -> 2 ADP + Carbamoyl phosphate + L-glutamate + 2 H+ + phosphate  (cytoplasm)
   Genes: 992087.3.1554_1.peg or 992087.3.601_4.peg

2. aspartate carbamoyltransferase, EC 2.1.3.2
   L-aspartate + Carbamoyl phosphate -> N-Carbamoyl-L-aspartate + H+ + phosphate  (cytoplasm)
   Genes: 992087.3.1011_5.peg

3. Dihydroorotase, EC 3.5.2.3
   (S)-dihydroorotate + H2O <-> N-Carbamoyl-L-aspartate + H+  (cytoplasm)
   Genes: 992087.3.1177_6.peg

4. CTP Synthase (Glutamine), EC 6.3.4.2
   ATP + L-glutamine + H2O + UTP -> ADP + CTP + L-glutamate + 2 H+ + phosphate  (cytoplasm)
   Genes: 992087.3.991_19.peg

5. dihydoorotic acid dehydrogenase (quinone8), EC 1.3.5.2
   (S)-dihydroorotate + Ubiquinone-8 -> Orotate + Ubiquinol-8  (cytoplasm)
   Genes: 992087.3.1084_7.peg

6. Orotidine-5-phosphate pyrophosphate phosphoribosyltransferase, EC 2.4.2.10
   Orotate + 5-Phospho-alpha-D-ribose 1-diphosphate -> Orotidine 5-phosphate + Diphosphate  (cytoplasm)
   Genes: 992087.3.624_13.peg

7. Orotidine-5-Phosphate Decarboxylase, EC 4.1.1.23
   H+ + Orotidine 5-phosphate -> CO2 + UMP  (cytoplasm)
   Genes: 992087.3.261_14.peg

8. dihydroorotic acid (menaquinone-8), EC 1.3.5.2
   (S)-dihydroorotate + Menaquinone 8 -> Menaquinol 8 + Orotate  (cytoplasm)
   Genes: 992087.3.1084_7.peg

9. yUMP synthetase, EC 4.2.1.70
   alpha-D-Ribose 5-phosphate + uracil <-> H2O + Pseudouridine 5-phosphate  (cytoplasm)
   Genes: (unknown gene and AYS07_RS02140) or unknown genes and AYS07_RS06490 and unknown gene and AYS07_RS00275 and unknown gene)